Glycerophospholipid metabolism in Enterococcus faecium E0269
Subsystem of AGORA2 Enterococcus faecium E0269, a genome-scale metabolic model of Enterococcus faecium E0269, version 2.01. It holds 112 reactions and 18 genes.

- 14-methyl-hexa-decanoyl-ACP + Coenzyme A <-> acyl carrier protein + fa12coa,Anteiso-C17:0 CoA Anteisoheptadecanoyl-CoA in the cytosol. 14-methyl-hexa-decanoyl-ACP[acyl-carrier-protein] transferase (EC 2.3.1.180), encoded by OGE_RS15110.
- 2-methylbutanoyl-CoA(4-) + acyl carrier protein <-> 2-methylbutanoyl-ACP,2-methylbutyryl-ACP + Coenzyme A in the cytosol. 2-methylbutanoyl-CoA[acyl-carrier-protein] transferase (EC 2.3.1.180), encoded by OGE_RS15110.
- 12-methyl-tetra-decanoyl-ACP + Coenzyme A <-> acyl carrier protein + fa4coa,Anteiso-C15:0 CoA Anteisopentadecanoyl-CoA in the cytosol. 12-methyl-tetra-decanoyl-ACP[acyl-carrier-protein] transferase (EC 2.3.1.180), encoded by OGE_RS15110.
- acyl carrier protein + isobutyryl-CoA(4-) <-> 2-methylpropionyl-ACP,isobutyryl-ACP + Coenzyme A in the cytosol. 2-methylpropionyl-CoA[acyl-carrier-protein] transferase (EC 2.3.1.180), encoded by OGE_RS15110.
- 14-methyl-pentadecanoyl-ACP + Coenzyme A <-> acyl carrier protein + fa6coa,Iso-C16:0 CoA Isohexadecanoyl-CoA in the cytosol. 14-methyl-pentadecanoyl-ACP[acyl-carrier-protein] transferase (EC 2.3.1.180), encoded by OGE_RS15110.
- 15-methyl-hexa-decanoyl-ACP + Coenzyme A <-> acyl carrier protein + fa11coa, Iso-C17:0 CoA Isoheptadecanoyl-CoA in the cytosol. 15-methyl-hexa-decanoyl-ACP[acyl-carrier-protein] transferase (EC 2.3.1.180), encoded by OGE_RS15110.
- 13-methyl-tetra-decanoyl-ACP + Coenzyme A <-> acyl carrier protein + fa3coa,Iso-C15:0 CoA Isopentadecanoyl-CoA in the cytosol. 13-methyl-tetra-decanoyl-ACP[acyl-carrier-protein] transferase (EC 2.3.1.180), encoded by OGE_RS15110.
- 12-methyl-tridecanoyl-ACP + Coenzyme A <-> acyl carrier protein + fa1coa,Iso-C14:0 CoA Isotetradecanoyl-CoA in the cytosol. 12-methyl-tridecanoyl-ACP[acyl-carrier-protein] transferase (EC 2.3.1.180), encoded by OGE_RS15110.
- acyl carrier protein + Isovaleryl-CoA <-> 3-methylbutanoyl-ACP,isovaleryl-ACP + Coenzyme A in the cytosol. 3-methylbutanoyl-CoA[acyl-carrier-protein] transferase (EC 2.3.1.180), encoded by OGE_RS15110.
- Coenzyme A + Palmitoyl-ACP (n-C16:0ACP) <-> acyl carrier protein + Palmitoyl-CoA (n-C16:0CoA) in the cytosol. hexadecanoyl-ACP[acyl-carrier-protein] transferase (EC 2.3.1.180), encoded by OGE_RS15110.
- Coenzyme A + Octadecanoyl-ACP (n-C18:0ACP) <-> acyl carrier protein + Stearoyl-CoA (n-C18:0CoA) in the cytosol. stearyl-ACP[acyl-carrier-protein] transferase (EC 2.3.1.180), encoded by OGE_RS15110.
- Coenzyme A + Myristoyl-ACP (n-C14:0ACP) <-> acyl carrier protein + Tetradecanoyl-CoA (n-C14:0CoA) in the cytosol. tetradecanoyl-ACP[acyl-carrier-protein] transferase (EC 2.3.1.180), encoded by OGE_RS15110.
- 1-tetradecanoyl-sn-glycerol 3-phosphate + Tetradecanoyl-CoA (n-C14:0CoA) -> Coenzyme A + 1,2-ditetradecanoyl-sn-glycerol 3-phosphate in the cytosol. myristoyl-1-acylglycerol-3-phosphate O-acyltransferase (EC 2.3.1.51), encoded by OGE_RS13870.
- CTP + proton + 1,2-ditetradecanoyl-sn-glycerol 3-phosphate -> CDP-1,2-ditetradecanoylglycerol + Diphosphate in the cytosol. CDP-diacylglycerol synthetase (n-C14:0) (EC 2.7.7.41), encoded by OGE_RS06850.
- CDP-1,2-ditetradecanoylglycerol + Glycerol 3-phosphate -> CMP + proton + Phosphatidylglycerophosphate (ditetradecanoyl, n-C14:0) in the cytosol. Phosphatidylglycerol synthase (n-C14:0) (EC 2.7.8.5), encoded by OGE_RS17735 or OGE_RS13275.
- 1-octadecanoyl-sn-glycerol 3-phosphate + Stearoyl-CoA (n-C18:0CoA) -> Coenzyme A + 1,2-dioctadecanoyl-sn-glycerol 3-phosphate in the cytosol. stearoyl-1-acylglycerol-3-phosphate O-acyltransferase (EC 2.3.1.51), encoded by OGE_RS13870.
- CTP + proton + 1,2-dioctadecanoyl-sn-glycerol 3-phosphate -> CDP-1,2-dioctadecanoylglycerol + Diphosphate in the cytosol. CDP-diacylglycerol synthetase (n-C18:0) (EC 2.7.7.41), encoded by OGE_RS06850.
- CDP-1,2-dioctadecanoylglycerol + Glycerol 3-phosphate -> CMP + proton + Phosphatidylglycerophosphate (dioctadecanoyl, n-C18:0) in the cytosol. Phosphatidylglycerol synthase (n-C18:0) (EC 2.7.8.5), encoded by OGE_RS17735 or OGE_RS13275.
- Water + Phosphatidylglycerophosphate (dioctadecanoyl, n-C18:0) -> Phosphatidylglycerol (dioctadecanoyl, n-C18:0) + hydrogenphosphate in the cytosol. phosphatidylglycerol phosphate phosphatase (n-C18:0) (EC 3.1.3.27), no gene assigned.
- 2 Phosphatidylglycerol (dioctadecanoyl, n-C18:0) <-> cardiolipin (tetraoctadecanoyl, n-C18:0) + Glycerol in the cytosol. stearoyl-cardiolipin synthase (EC 2.7.8.-), encoded by OGE_RS09740 or OGE_RS07805.
- 2 Phosphatidylglycerol (ditetradecanoyl, n-C14:0) <-> cardiolipin (tetratetradecanoyl, n-C14:0) + Glycerol in the cytosol. myristoyl-cardiolipin synthase (EC 2.7.8.-), encoded by OGE_RS07805 or OGE_RS09740.
- 2 Phosphatidylglycerol (dihexadecanoyl, n-C16:0) <-> cardiolipin (tetrahexadecanoyl, n-C16:0) + Glycerol in the cytosol. palmitoyl-cardiolipin synthase (EC 2.7.8.-), encoded by OGE_RS09740 or OGE_RS07805.
- 2 Phosphatidylglycerol (12-methyl-tetradecanoyl, anteiso-C15) <-> cardiolipin (12-methyl-tetradecanoyl, anteiso-C15) + Glycerol in the cytosol. anteisopentadecanoyl-cardiolipin synthase (EC 2.7.8.-), encoded by OGE_RS09740 or OGE_RS07805.
- 2 Phosphatidylglycerol (14-methyl-hexadecanoyl, anteiso-C17) <-> cardiolipin (14-methyl-hexadecanoyl, anteiso-C17) + Glycerol in the cytosol. anteisoheptadecanoyl-cardiolipin synthase (EC 2.7.8.-), encoded by OGE_RS09740 or OGE_RS07805.
- 2 Phosphatidylglycerol (12-methyltridecanoyl, iso-C14) <-> cardiolipin (12-methyl-tridecanoyl, iso-C14) + Glycerol in the cytosol. isotetradecanoyl-cardiolipin synthase (EC 2.7.8.-), encoded by OGE_RS07805 or OGE_RS09740.
- 2 Phosphatidylglycerol (13-methyltetradecanoyl, iso-C15) <-> cardiolipin (13-methyl-tetradecanoyl, iso-C15) + Glycerol in the cytosol. isopentadecanoyl-cardiolipin synthase (EC 2.7.8.-), encoded by OGE_RS07805 or OGE_RS09740.
- 2 Phosphatidylglycerol (14-methylpentadecanoyl, iso-C16) <-> cardiolipin (14-methyl-pentadecanoyl, iso-C16) + Glycerol in the cytosol. isohexadecanoyl-cardiolipin synthase (EC 2.7.8.-), encoded by OGE_RS09740 or OGE_RS07805.
- 2 Phosphatidylglycerol (15-methyl-hexadecanoyl, iso-C17) <-> cardiolipin (15-methyl-hexadecanoyl, iso-C17) + Glycerol in the cytosol. isoheptadecanoyl-cardiolipin synthase (EC 2.7.8.-), encoded by OGE_RS09740 or OGE_RS07805.
- Glycerol + Nicotinamide adenine dinucleotide -> glycerone + proton + Nicotinamide adenine dinucleotide - reduced in the cytosol. Glycerol dehydrogenase (EC 1.1.1.6), encoded by OGE_RS14600.
- ATP + Glycerol -> ADP + Glycerol 3-phosphate + proton in the cytosol. Glycerol Kinase (EC 2.7.1.30), encoded by OGE_RS13255.
- Dodecanoyl-ACP (n-C12:0ACP) + Glycerol 3-phosphate -> 1-acyl-sn-glycerol 3-phosphate(2-) + acyl carrier protein in the cytosol. glycerol-3-phosphate acyltransferase (C12:0) (EC 2.3.1.15), encoded by OGE_RS10085 and OGE_RS12280.
- 1-acyl-sn-glycerol 3-phosphate(2-) + Dodecanoyl-ACP (n-C12:0ACP) -> acyl carrier protein + 1,2-didodecanoyl-sn-glycerol 3-phosphate in the cytosol. 1-tetradecanoyl-sn-glycerol 3-phosphate O-acyltransferase (n-C12:0) (EC 2.3.1.51), encoded by OGE_RS13870.
- CTP + proton + 1,2-didodecanoyl-sn-glycerol 3-phosphate -> CDP-1,2-didodecanoylglycerol + Diphosphate in the cytosol. CDP-diacylglycerol synthetase (n-C12:0) (EC 2.7.7.41), encoded by OGE_RS06850.
- CDP-1,2-didodecanoylglycerol + Glycerol 3-phosphate -> CMP + proton + Phosphatidylglycerophosphate (didodecanoyl, n-C12:0) in the cytosol. Phosphatidylglycerol synthase (n-C12:0) (EC 2.7.8.5), encoded by OGE_RS13275 or OGE_RS17735.
- Glycerol 3-phosphate + Myristoyl-ACP (n-C14:0ACP) -> 1-tetradecanoyl-sn-glycerol 3-phosphate + acyl carrier protein in the cytosol. glycerol-3-phosphate acyltransferase (C14:0) (EC 2.3.1.15), encoded by OGE_RS10085 and OGE_RS12280.
- 1-tetradecanoyl-sn-glycerol 3-phosphate + Myristoyl-ACP (n-C14:0ACP) -> acyl carrier protein + 1,2-ditetradecanoyl-sn-glycerol 3-phosphate in the cytosol. 1-tetradecanoyl-sn-glycerol 3-phosphate O-acyltransferase (n-C14:0) (EC 2.3.1.51), encoded by OGE_RS13870.
- Glycerol 3-phosphate + cis-tetradec-7-enoyl-[acyl-carrier protein] (n-C14:1) -> 1-tetradec-7-enoyl-sn-glycerol 3-phosphate + acyl carrier protein in the cytosol. glycerol-3-phosphate acyltransferase (C14:1) (EC 2.3.1.15), encoded by OGE_RS10085 and OGE_RS12280.
- 1-tetradec-7-enoyl-sn-glycerol 3-phosphate + cis-tetradec-7-enoyl-[acyl-carrier protein] (n-C14:1) -> acyl carrier protein + 1,2-ditetradec-7-enoyl-sn-glycerol 3-phosphate in the cytosol. 1-tetradec-7-enoyl-sn-glycerol 3-phosphate O-acyltransferase (n-C14:1) (EC 2.3.1.51), encoded by OGE_RS13870.
- CTP + proton + 1,2-ditetradec-7-enoyl-sn-glycerol 3-phosphate -> CDP-1,2-ditetradec-7-enoylglycerol + Diphosphate in the cytosol. CDP-diacylglycerol synthetase (n-C14:1) (EC 2.7.7.41), encoded by OGE_RS06850.
- CDP-1,2-ditetradec-7-enoylglycerol + Glycerol 3-phosphate -> CMP + proton + Phosphatidylglycerophosphate (ditetradec-7-enoyl, n-C14:1) in the cytosol. Phosphatidylglycerol synthase (n-C14:1) (EC 2.7.8.5), encoded by OGE_RS13275 or OGE_RS17735.
- Glycerol 3-phosphate + Palmitoyl-ACP (n-C16:0ACP) -> 1-hexadecanoyl-sn-glycerol 3-phosphate + acyl carrier protein in the cytosol. glycerol-3-phosphate acyltransferase (C16:0) (EC 2.3.1.15), encoded by OGE_RS12280 and OGE_RS10085.
- 1-hexadecanoyl-sn-glycerol 3-phosphate + Palmitoyl-CoA (n-C16:0CoA) -> Coenzyme A + 1,2-dihexadecanoyl-sn-glycerol 3-phosphate in the cytosol. palmitoyl-1-acylglycerol-3-phosphate O-acyltransferase (EC 2.3.1.51), encoded by OGE_RS13870.
- CTP + proton + 1,2-dihexadecanoyl-sn-glycerol 3-phosphate -> CDP-1,2-dihexadecanoylglycerol + Diphosphate in the cytosol. CDP-diacylglycerol synthetase (n-C16:0) (EC 2.7.7.41), encoded by OGE_RS06850.
- CDP-1,2-dihexadecanoylglycerol + Glycerol 3-phosphate -> CMP + proton + Phosphatidylglycerophosphate (dihexadecanoyl, n-C16:0) in the cytosol. Phosphatidylglycerol synthase (n-C16:0) (EC 2.7.8.5), encoded by OGE_RS13275 or OGE_RS17735.
- 1-hexadecanoyl-sn-glycerol 3-phosphate + Palmitoyl-ACP (n-C16:0ACP) -> acyl carrier protein + 1,2-dihexadecanoyl-sn-glycerol 3-phosphate in the cytosol. 1-hexadecanoyl-sn-glycerol 3-phosphate O-acyltransferase (n-C16:0) (EC 2.3.1.51), encoded by OGE_RS13870.
- Glycerol 3-phosphate + cis-hexadec-9-enoyl-[acyl-carrier protein] (n-C16:1) -> 1-hexadec-9-enoyl-sn-glycerol 3-phosphate + acyl carrier protein in the cytosol. glycerol-3-phosphate acyltransferase (C16:1) (EC 2.3.1.15), encoded by OGE_RS12280 and OGE_RS10085.
- 1-hexadec-9-enoyl-sn-glycerol 3-phosphate + cis-hexadec-9-enoyl-[acyl-carrier protein] (n-C16:1) -> acyl carrier protein + 1,2-dihexadec-9-enoyl-sn-glycerol 3-phosphate in the cytosol. 1-hexadec-7-enoyl-sn-glycerol 3-phosphate O-acyltransferase (n-C16:1) (EC 2.3.1.51), encoded by OGE_RS13870.
- CTP + proton + 1,2-dihexadec-9-enoyl-sn-glycerol 3-phosphate -> CDP-1,2-dihexadec-9-enoylglycerol + Diphosphate in the cytosol. CDP-diacylglycerol synthetase (n-C16:1) (EC 2.7.7.41), encoded by OGE_RS06850.
- CDP-1,2-dihexadec-9-enoylglycerol + Glycerol 3-phosphate -> CMP + proton + Phosphatidylglycerophosphate (dihexadec-9-enoyl, n-C16:1) in the cytosol. Phosphatidylglycerol synthase (n-C16:1) (EC 2.7.8.5), encoded by OGE_RS13275 or OGE_RS17735.
- Glycerol 3-phosphate + Octadecanoyl-ACP (n-C18:0ACP) -> 1-octadecanoyl-sn-glycerol 3-phosphate + acyl carrier protein in the cytosol. glycerol-3-phosphate acyltransferase (C18:0) (EC 2.3.1.15), encoded by OGE_RS10085 and OGE_RS12280.
- 1-octadecanoyl-sn-glycerol 3-phosphate + Octadecanoyl-ACP (n-C18:0ACP) -> acyl carrier protein + 1,2-dioctadecanoyl-sn-glycerol 3-phosphate in the cytosol. 1-octadecanoyl-sn-glycerol 3-phosphate O-acyltransferase (n-C18:0) (EC 2.3.1.51), encoded by OGE_RS13870.
- Glycerol 3-phosphate + cis-octadec-11-enoyl-[acyl-carrier protein] (n-C18:1) -> 1-octadec-11-enoyl-sn-glycerol 3-phosphate + acyl carrier protein in the cytosol. glycerol-3-phosphate acyltransferase (C18:1) (EC 2.3.1.15), encoded by OGE_RS10085 and OGE_RS12280.
- 1-octadec-11-enoyl-sn-glycerol 3-phosphate + cis-octadec-11-enoyl-[acyl-carrier protein] (n-C18:1) -> acyl carrier protein + 1,2-dioctadec-11-enoyl-sn-glycerol 3-phosphate in the cytosol. 1-octadec-7-enoyl-sn-glycerol 3-phosphate O-acyltransferase (n-C18:1) (EC 2.3.1.51), encoded by OGE_RS13870.
- CTP + proton + 1,2-dioctadec-11-enoyl-sn-glycerol 3-phosphate -> CDP-1,2-dioctadec-11-enoylglycerol + Diphosphate in the cytosol. CDP-diacylglycerol synthetase (n-C18:1) (EC 2.7.7.41), encoded by OGE_RS06850.
- CDP-1,2-dioctadec-11-enoylglycerol + Glycerol 3-phosphate -> CMP + proton + Phosphatidylglycerophosphate (dioctadec-11-enoyl, n-C18:1) in the cytosol. Phosphatidylglycerol synthase (n-C18:1) (EC 2.7.8.5), encoded by OGE_RS13275 or OGE_RS17735.
- fa4coa,Anteiso-C15:0 CoA Anteisopentadecanoyl-CoA + Glycerol 3-phosphate + proton -> 1-anteisopentadecanoyl-sn-glycerol 3-phosphate (12-methyl-tetradecanoyl, anteiso-C15) + Coenzyme A in the cytosol. anteisopentadecanoyl-glycerol-3-phosphate O-acyltransferase (EC 2.3.1.15), encoded by OGE_RS12280 and OGE_RS10085.
- 1-anteisopentadecanoyl-sn-glycerol 3-phosphate (12-methyl-tetradecanoyl, anteiso-C15) + fa4coa,Anteiso-C15:0 CoA Anteisopentadecanoyl-CoA -> Coenzyme A + proton + 1,2-dianteisopentadecanoyl-sn-glycerol 3-phosphate (12-methyl-tetradecanoyl, anteiso-C15) in the cytosol. anteisopentadecanoyl-1-acylglycerol-3-phosphate O-acyltransferase (EC 2.3.1.51), encoded by OGE_RS13870.
- CTP + proton + 1,2-dianteisopentadecanoyl-sn-glycerol 3-phosphate (12-methyl-tetradecanoyl, anteiso-C15) -> CDP-1,2-dianteisopentadecanoylglycerol (12-methyl-tetradecanoyl, anteiso-C15) + Diphosphate in the cytosol. anteisopentadecanoyl-phosphatidate cytidylyltransferase (EC 2.7.7.41), encoded by OGE_RS06850.
- CDP-1,2-dianteisopentadecanoylglycerol (12-methyl-tetradecanoyl, anteiso-C15) + Glycerol 3-phosphate -> CMP + proton + Phosphatidylglycerophosphate (12-methyl-tetradecanoyl, anteiso-C15) in the cytosol. anteisopentadecanoyl-CDPdiacylglycerolsn-glycerol-3-phosphate 3-phosphatidyltransferase (EC 2.7.8.5), encoded by OGE_RS13275 or OGE_RS17735.
- fa12coa,Anteiso-C17:0 CoA Anteisoheptadecanoyl-CoA + Glycerol 3-phosphate -> 1-anteisoheptadecanoyl-sn-glycerol 3-phosphate (14-methyl-hexadecanoyl, anteiso-C17) + Coenzyme A in the cytosol. anteisoheptadecanoyl-glycerol-3-phosphate O-acyltransferase (EC 2.3.1.15), encoded by OGE_RS10085 and OGE_RS12280.
- 1-anteisoheptadecanoyl-sn-glycerol 3-phosphate (14-methyl-hexadecanoyl, anteiso-C17) + fa12coa,Anteiso-C17:0 CoA Anteisoheptadecanoyl-CoA -> Coenzyme A + 1,2-dianteisoheptadecanoyl-sn-glycerol 3-phosphate (14-methyl-hexadecanoyl, anteiso-C17) in the cytosol. anteisoheptadecanoyl-1-acylglycerol-3-phosphate O-acyltransferase (EC 2.3.1.51), encoded by OGE_RS13870.
- CTP + proton + 1,2-dianteisoheptadecanoyl-sn-glycerol 3-phosphate (14-methyl-hexadecanoyl, anteiso-C17) -> CDP-1,2-dianteisoheptadecanoylglycerol (14-methyl-hexadecanoyl, anteiso-C17) + Diphosphate in the cytosol. anteisoheptadecanoyl-phosphatidate cytidylyltransferase (EC 2.7.7.41), encoded by OGE_RS06850.
- CDP-1,2-dianteisoheptadecanoylglycerol (14-methyl-hexadecanoyl, anteiso-C17) + Glycerol 3-phosphate -> CMP + proton + Phosphatidylglycerophosphate (14-methyl-hexadecanoyl, anteiso-C17) in the cytosol. anteisoheptadecanoyl-CDPdiacylglycerolsn-glycerol-3-phosphate 3-phosphatidyltransferase (EC 2.7.8.5), encoded by OGE_RS13275 or OGE_RS17735.
- Water + Phosphatidylglycerophosphate (14-methyl-hexadecanoyl, anteiso-C17) -> Phosphatidylglycerol (14-methyl-hexadecanoyl, anteiso-C17) + hydrogenphosphate in the cytosol. anteisoheptadecanoyl-Phosphatidylglycerophosphate phosphohydrolase (EC 3.1.3.27), no gene assigned.
- CDP-1,2-dianteisoheptadecanoylglycerol (14-methyl-hexadecanoyl, anteiso-C17) + L-serine -> CMP + proton + Phosphatidylserine (14-methyl-hexadecanoyl, anteiso-C17) in the cytosol. anteisoheptadecanoyl-CDPdiacylglycerol-serine O-phosphatidyltransferase (EC 2.7.8.8), no gene assigned.
- proton + Phosphatidylserine (14-methyl-hexadecanoyl, anteiso-C17) -> Carbon dioxide + Phosphatidylethanolamine (14-methyl-hexadecanoyl, anteiso-C17) in the cytosol. anteisoheptadecanoyl-phosphatidylserine decarboxylase (EC 4.1.1.65), no gene assigned.
- Water + 1,2-dianteisoheptadecanoyl-sn-glycerol 3-phosphate (14-methyl-hexadecanoyl, anteiso-C17) -> 1,2-Dianteisoheptadecanoyl-sn-glycerol + hydrogenphosphate in the cytosol. anteisoheptadecanoyl-phosphatidic acid phosphatase (EC 3.1.3.4), no gene assigned.
- 1,2-Dianteisoheptadecanoyl-sn-glycerol + UDPglucose <-> proton + Monoglucosyl-1,2 dianteisoheptadecanoylglycerol + UDP in the cytosol. anteisoheptadecanoyl-UDP-glucosyltransferase (monoglucosyl), no gene assigned.
- Monoglucosyl-1,2 dianteisoheptadecanoylglycerol + UDPglucose <-> Diglucosyl-1,2 dianteisoheptadecanoylglycerol + proton + UDP in the cytosol. anteisoheptadecanoyl-UDP-glucosyltransferase (diglucosyl), no gene assigned.
- 1,2-Dianteisoheptadecanoyl-sn-glycerol + ATP -> ADP + proton + 1,2-dianteisoheptadecanoyl-sn-glycerol 3-phosphate (14-methyl-hexadecanoyl, anteiso-C17) in the cytosol. anteisoheptadecanoyl-Diacylglycerol kinase (EC 2.7.1.107), encoded by OGE_RS07585.
- Glycerol 3-phosphate + proton + fa1coa,Iso-C14:0 CoA Isotetradecanoyl-CoA -> 1-isotetradecanoyl-sn-glycerol 3-phosphate (12-methyl-tridecanoyl, iso-C14) + Coenzyme A in the cytosol. isotetradecanoyl-glycerol-3-phosphate O-acyltransferase (EC 2.3.1.15), encoded by OGE_RS10085 and OGE_RS12280.
- 1-isotetradecanoyl-sn-glycerol 3-phosphate (12-methyl-tridecanoyl, iso-C14) + fa1coa,Iso-C14:0 CoA Isotetradecanoyl-CoA -> Coenzyme A + proton + 1,2-diisotetradecanoyl-sn-glycerol 3-phosphate (12-methyl-tridecanoyl, iso-C14) in the cytosol. isotetradecanoyl-1-acylglycerol-3-phosphate O-acyltransferase (EC 2.3.1.51), encoded by OGE_RS13870.
- CTP + proton + 1,2-diisotetradecanoyl-sn-glycerol 3-phosphate (12-methyl-tridecanoyl, iso-C14) -> CDP-1,2-diisotetradecanoylglycerol (12-methyl-tridecanoyl, iso-C14) + Diphosphate in the cytosol. isotetradecanoyl-phosphatidate cytidylyltransferase (EC 2.7.7.41), encoded by OGE_RS06850.
- CDP-1,2-diisotetradecanoylglycerol (12-methyl-tridecanoyl, iso-C14) + Glycerol 3-phosphate -> CMP + proton + Phosphatidylglycerophosphate (12-methyltridecanoyl, iso-C14) in the cytosol. isotetradecanoyl-CDPdiacylglycerolsn-glycerol-3-phosphate 3-phosphatidyltransferase (EC 2.7.8.5), encoded by OGE_RS13275 or OGE_RS17735.
- Glycerol 3-phosphate + proton + fa3coa,Iso-C15:0 CoA Isopentadecanoyl-CoA -> 1-isopentadecanoyl-sn-glycerol 3-phosphate (13-methyl-tetradecanoyl, iso-C15) + Coenzyme A in the cytosol. isopentadecanoyl-glycerol-3-phosphate O-acyltransferase (EC 2.3.1.15), encoded by OGE_RS12280 and OGE_RS10085.
- 1-isopentadecanoyl-sn-glycerol 3-phosphate (13-methyl-tetradecanoyl, iso-C15) + fa3coa,Iso-C15:0 CoA Isopentadecanoyl-CoA -> Coenzyme A + proton + 1,2-diisopentadecanoyl-sn-glycerol 3-phosphate (13-methyl-tetradecanoyl, iso-C15) in the cytosol. isopentadecanoyl-1-acylglycerol-3-phosphate O-acyltransferase (EC 2.3.1.51), encoded by OGE_RS13870.
- CTP + proton + 1,2-diisopentadecanoyl-sn-glycerol 3-phosphate (13-methyl-tetradecanoyl, iso-C15) -> CDP-1,2-diisopentadecanoylglycerol (13-methyl-tetradecanoyl, iso-C15) + Diphosphate in the cytosol. isopentadecanoyl-phosphatidate cytidylyltransferase (EC 2.7.7.41), encoded by OGE_RS06850.
- CDP-1,2-diisopentadecanoylglycerol (13-methyl-tetradecanoyl, iso-C15) + Glycerol 3-phosphate -> CMP + proton + Phosphatidylglycerophosphate (13-methyltetradecanoyl, iso-C15) in the cytosol. isopentadecanoyl-CDPdiacylglycerolsn-glycerol-3-phosphate 3-phosphatidyltransferase (EC 2.7.8.5), encoded by OGE_RS13275 or OGE_RS17735.
- Glycerol 3-phosphate + proton + fa6coa,Iso-C16:0 CoA Isohexadecanoyl-CoA -> 1-isohexadecanoyl-sn-glycerol 3-phosphate (14-methyl-pentadecanoyl, iso-C16) + Coenzyme A in the cytosol. isohexadecanoyl-glycerol-3-phosphate O-acyltransferase (EC 2.3.1.15), encoded by OGE_RS12280 and OGE_RS10085.
- 1-isohexadecanoyl-sn-glycerol 3-phosphate (14-methyl-pentadecanoyl, iso-C16) + fa6coa,Iso-C16:0 CoA Isohexadecanoyl-CoA -> Coenzyme A + proton + 1,2-diisohexadecanoyl-sn-glycerol 3-phosphate (14-methyl-pentadecanoyl, iso-C16) in the cytosol. isohexadecanoyl-1-acylglycerol-3-phosphate O-acyltransferase (EC 2.3.1.51), encoded by OGE_RS13870.
- CTP + proton + 1,2-diisohexadecanoyl-sn-glycerol 3-phosphate (14-methyl-pentadecanoyl, iso-C16) -> CDP-1,2-diisohexadecanoylglycerol (14-methyl-pentadecanoyl, iso-C16) + Diphosphate in the cytosol. isohexadecanoyl-phosphatidate cytidylyltransferase (EC 2.7.7.41), encoded by OGE_RS06850.
- CDP-1,2-diisohexadecanoylglycerol (14-methyl-pentadecanoyl, iso-C16) + Glycerol 3-phosphate -> CMP + proton + Phosphatidylglycerophosphate (14-methylpentadecanoyl, iso-C16) in the cytosol. isohexadecanoyl-CDPdiacylglycerolsn-glycerol-3-phosphate 3-phosphatidyltransferase (EC 2.7.8.5), encoded by OGE_RS17735 or OGE_RS13275.
- Glycerol 3-phosphate + fa11coa, Iso-C17:0 CoA Isoheptadecanoyl-CoA -> 1-isoheptadecanoyl-sn-glycerol 3-phosphate (15-methyl-hexadecanoyl, iso-C17) + Coenzyme A in the cytosol. isoheptadecanoyl-glycerol-3-phosphate O-acyltransferase (EC 2.3.1.15), encoded by OGE_RS12280 and OGE_RS10085.
- 1-isoheptadecanoyl-sn-glycerol 3-phosphate (15-methyl-hexadecanoyl, iso-C17) + fa11coa, Iso-C17:0 CoA Isoheptadecanoyl-CoA -> Coenzyme A + 1,2-diisoheptadecanoyl-sn-glycerol 3-phosphate (15-methyl-hexadecanoyl, iso-C17) in the cytosol. isoheptadecanoyl-1-acylglycerol-3-phosphate O-acyltransferase (EC 2.3.1.51), encoded by OGE_RS13870.
- CTP + proton + 1,2-diisoheptadecanoyl-sn-glycerol 3-phosphate (15-methyl-hexadecanoyl, iso-C17) -> CDP-1,2-diisoheptadecanoylglycerol (15-methyl-hexadecanoyl, iso-C17) + Diphosphate in the cytosol. isoheptadecanoyl-phosphatidate cytidylyltransferase (EC 2.7.7.41), encoded by OGE_RS06850.
- CDP-1,2-diisoheptadecanoylglycerol (15-methyl-hexadecanoyl, iso-C17) + Glycerol 3-phosphate -> CMP + proton + Phosphatidylglycerophosphate (15-methyl-hexadecanoyl, iso-C17) in the cytosol. isoheptadecanoyl-CDPdiacylglycerolsn-glycerol-3-phosphate 3-phosphatidyltransferase (EC 2.7.8.5), encoded by OGE_RS13275 or OGE_RS17735.
- Water + Phosphatidylglycerophosphate (15-methyl-hexadecanoyl, iso-C17) -> Phosphatidylglycerol (15-methyl-hexadecanoyl, iso-C17) + hydrogenphosphate in the cytosol. isoheptadecanoyl-Phosphatidylglycerophosphate phosphohydrolase (EC 3.1.3.27), no gene assigned.
- CDP-1,2-diisoheptadecanoylglycerol (15-methyl-hexadecanoyl, iso-C17) + L-serine -> CMP + proton + Phosphatidylserine (15-methyl-hexadecanoyl, iso-C17) in the cytosol. isoheptadecanoyl-CDPdiacylglycerol-serine O-phosphatidyltransferase (EC 2.7.8.8), no gene assigned.
- proton + Phosphatidylserine (15-methyl-hexadecanoyl, iso-C17) -> Carbon dioxide + Phosphatidylethanolamine (15-methyl-hexadecanoyl, iso-C17) in the cytosol. isoheptadecanoyl-phosphatidylserine decarboxylase (EC 4.1.1.65), no gene assigned.
- Water + 1,2-diisoheptadecanoyl-sn-glycerol 3-phosphate (15-methyl-hexadecanoyl, iso-C17) -> 1,2-Diisoheptadecanoyl-sn-glycerol + hydrogenphosphate in the cytosol. isoheptadecanoyl-phosphatidic acid phosphatase (EC 3.1.3.4), no gene assigned.
- 1,2-Diisoheptadecanoyl-sn-glycerol + ATP -> ADP + proton + 1,2-diisoheptadecanoyl-sn-glycerol 3-phosphate (15-methyl-hexadecanoyl, iso-C17) in the cytosol. isoheptadecanoyl-Diacylglycerol kinase (EC 2.7.1.107), encoded by OGE_RS07585.
- CTP + Glycerol 3-phosphate + proton -> CDPglycerol + Diphosphate in the cytosol. glycerol-3-phosphate cytidylyltransferase (EC 2.7.7.39), no gene assigned.
- Glycerol 3-phosphate + Nicotinamide adenine dinucleotide <-> Dihydroxyacetone phosphate + proton + Nicotinamide adenine dinucleotide - reduced in the cytosol. Glycerol-3-Phosphate Dehydrogenase (NAD) (EC 1.1.1.94), encoded by OGE_RS14755 or OGE_RS07730.
- Glycerol 3-phosphate + Nicotinamide adenine dinucleotide phosphate -> Dihydroxyacetone phosphate + proton + Nicotinamide adenine dinucleotide phosphate - reduced in the cytosol. glycerol-3-phosphate dehydrogenase (NADP) (EC 1.1.1.94), encoded by OGE_RS07730 or OGE_RS14755.
- Glycerol 3-phosphate + O2 -> Dihydroxyacetone phosphate + Hydrogen peroxide in the cytosol. glycerol 3 phosphate oxidase (EC 1.1.3.21), encoded by OGE_RS13260.
- CDP-1,2-dioctadecanoylglycerol + L-serine -> CMP + proton + phosphatidylserine (dioctadecanoyl, n-C18:0) in the cytosol. Phosphatidylserine syntase (n-C18:0) (EC 2.7.8.8), no gene assigned.
- proton + phosphatidylserine (dioctadecanoyl, n-C18:0) -> Carbon dioxide + phosphatidylethanolamine (dioctadecanoyl, n-C18:0) in the cytosol. Phosphatidylserine decarboxylase (n-C18:0) (EC 4.1.1.65), no gene assigned.
- Acetyl-CoA + Water + 2,3,4,5-Tetrahydrodipicolinate <-> N Acetyl L 2 amino 6 oxopimelate + Coenzyme A in the cytosol. apolipoprotein N acyl transferase (EC 2.3.1.-), encoded by 1138883.3.716.peg.
- 1,2-Diacyl-sn-glycerol (didodecanoyl, n-C12:0) + ATP -> ADP + proton + 1,2-didodecanoyl-sn-glycerol 3-phosphate in the cytosol. diacylglycerol kinase (n-C12:0) (EC 2.7.1.107), encoded by OGE_RS07585.
- 1,2-Diacyl-sn-glycerol (ditetradecanoyl, n-C14:0) + ATP -> ADP + proton + 1,2-ditetradecanoyl-sn-glycerol 3-phosphate in the cytosol. diacylglycerol kinase (n-C14:0) (EC 2.7.1.107), encoded by OGE_RS07585.
- 1,2-Diacyl-sn-glycerol (ditetradec-7-enoyl, n-C14:1) + ATP -> ADP + proton + 1,2-ditetradec-7-enoyl-sn-glycerol 3-phosphate in the cytosol. diacylglycerol kinase (n-C14:1) (EC 2.7.1.107), encoded by OGE_RS07585.
- 1,2-Diacyl-sn-glycerol (dihexadecanoyl, n-C16:0) + ATP -> ADP + proton + 1,2-dihexadecanoyl-sn-glycerol 3-phosphate in the cytosol. diacylglycerol kinase (n-C16:0) (EC 2.7.1.107), encoded by OGE_RS07585.
- 1,2-Diacyl-sn-glycerol (dihexadec-9-enoyl, n-C16:1) + ATP -> ADP + proton + 1,2-dihexadec-9-enoyl-sn-glycerol 3-phosphate in the cytosol. diacylglycerol kinase (n-C16:1) (EC 2.7.1.107), encoded by OGE_RS07585.
- 1,2-Diacyl-sn-glycerol (dioctadecanoyl, n-C18:0) + ATP -> ADP + proton + 1,2-dioctadecanoyl-sn-glycerol 3-phosphate in the cytosol. diacylglycerol kinase (n-C18:0) (EC 2.7.1.107), encoded by OGE_RS07585.
- 1,2-Diacyl-sn-glycerol (dioctadec-11-enoyl, n-C18:1) + ATP -> ADP + proton + 1,2-dioctadec-11-enoyl-sn-glycerol 3-phosphate in the cytosol. diacylglycerol kinase (n-C18:1) (EC 2.7.1.107), encoded by OGE_RS07585.
- sn-Glycero-3-phosphocholine + Water -> Choline + Glycerol 3-phosphate + proton in the cytosol. Glycerophosphodiester Phosphodiesterase (Glycerophosphocholine) (EC 3.1.4.2, 3.1.4.46), encoded by OGE_RS07080 or OGE_RS16010.
- sn-Glycero-3-phosphoethanolamine + Water -> Ethanolamine + Glycerol 3-phosphate + proton in the cytosol. Glycerophosphodiester phosphodiesterase (Glycerophosphoethanolamine) (EC 3.1.4.46), encoded by OGE_RS07080 or OGE_RS16010.
- Glycerophosphoglycerol + Water -> Glycerol 3-phosphate + Glycerol + proton in the cytosol. Glycerophosphodiester phosphodiesterase (Glycerophosphoglycerol) (EC 3.1.4.46), encoded by OGE_RS16010 or OGE_RS07080.
- 1,2-Dianteisopentadecanoyl-sn-glycerol + ATP -> ADP + proton + 1,2-dianteisopentadecanoyl-sn-glycerol 3-phosphate (12-methyl-tetradecanoyl, anteiso-C15) in the cytosol. anteisopentadecanoyl-Diacylglycerol kinase (EC 2.7.1.107), encoded by OGE_RS07585.
- 1,2-Diisohexadecanoyl-sn-glycerol + ATP -> ADP + proton + 1,2-diisohexadecanoyl-sn-glycerol 3-phosphate (14-methyl-pentadecanoyl, iso-C16) in the cytosol. isohexadecanoyl-Diacylglycerol kinase (EC 2.7.1.107), encoded by OGE_RS07585.
- 1,2-Diisopentadecanoyl-sn-glycerol + ATP -> ADP + proton + 1,2-diisopentadecanoyl-sn-glycerol 3-phosphate (13-methyl-tetradecanoyl, iso-C15) in the cytosol. isopentadecanoyl-Diacylglycerol kinase (EC 2.7.1.107), encoded by OGE_RS07585.
- 1,2-Diisotetradecanoyl-sn-glycerol + ATP -> ADP + proton + 1,2-diisotetradecanoyl-sn-glycerol 3-phosphate (12-methyl-tridecanoyl, iso-C14) in the cytosol. isotetradecanoyl-Diacylglycerol kinase (EC 2.7.1.107), encoded by OGE_RS07585.